One subsystem of Rectum.out.p_ctg.gfa.seq.fa.len.circular.fa.179 (ParkinsonLab/ChickenGIT_modeling), a genome-scale metabolic model of an organism or community that the file does not name: 9 reactions and 1 gene.

- Phosphate + Thymidine <=> Thymine + deoxyribose-1-phosphate in the cytosol. thymidine:phosphate deoxy-alpha-D-ribosyltransferase (EC 2.4.2.2, 2.4.2.4), encoded by Rectum_out_p_ctg_gfa_seq_fa_len_circular_155510_154311.
- Phosphate + Deoxyguanosine <=> deoxyribose-1-phosphate + Guanine in the cytosol. Deoxyguanosine:orthophosphate ribosyltransferase (EC 2.4.2.2, 2.4.2.4), encoded by Rectum_out_p_ctg_gfa_seq_fa_len_circular_155510_154311.
- Phosphate + Deoxyuridine <=> Uracil + deoxyribose-1-phosphate in the cytosol. deoxyuridine:orthophosphate 2-deoxy-D-ribosyltransferase (EC 2.4.2.2, 2.4.2.4), encoded by Rectum_out_p_ctg_gfa_seq_fa_len_circular_155510_154311.
- Phosphate + Uridine <=> Uracil + Ribose 1-phosphate in the cytosol. Uridine:phosphate alpha-D-ribosyltransferase (EC 2.4.2.2, 2.4.2.3), encoded by Rectum_out_p_ctg_gfa_seq_fa_len_circular_155510_154311.
- Phosphate + Cytidine <=> Ribose 1-phosphate + Cytosine in the cytosol. Cytidine:orthophosphate alpha-D-ribosyltransferase (EC 2.4.2.3, 2.4.2.2), encoded by Rectum_out_p_ctg_gfa_seq_fa_len_circular_155510_154311.
- Phosphate + Deoxyinosine <=> deoxyribose-1-phosphate + HYXN in the cytosol. Deoxyinosine:orthophosphate ribosyltransferase (EC 2.4.2.2, 2.4.2.4), encoded by Rectum_out_p_ctg_gfa_seq_fa_len_circular_155510_154311.
- deoxyribose-1-phosphate + 5-FU <=> Phosphate + Floxuridine in the cytosol. 5-fluorodeoxyuridine:phosphate deoxy-alpha-D-ribosyltransferase (EC 2.4.2.2, 2.4.2.4), encoded by Rectum_out_p_ctg_gfa_seq_fa_len_circular_155510_154311.
- Phosphate + N-D-Ribosylpyrimidine => H+ + Ribose 1-phosphate + Pyrimidine in the cytosol. Pyrimidine-nucleoside:orthophosphate alpha-D-ribosyltransferase (EC 2.4.2.3, 2.4.2.2), encoded by Rectum_out_p_ctg_gfa_seq_fa_len_circular_155510_154311.
- Phosphate + Doxifluridine <=> 5-FU + 5-Deoxyribose-1-phosphate in the cytosol. 5'-deoxy-5-fluorouridine:phosphate deoxy-alpha-D-ribosyltransferase (EC 2.4.2.2, 2.4.2.4), encoded by Rectum_out_p_ctg_gfa_seq_fa_len_circular_155510_154311.

Subsystem: pyrimidine deoxyribonucleosides degradation